Pathway: Integrated stress response (ISR) signaling pathway - Endosymbiont of Euscepes postfasciatus
KEGG pathway eeu04156
Organism: Endosymbiont of Euscepes postfasciatus (Prokaryotes > Bacteria > other Gammaproteobacteria > unclassified Gammaproteobacteria)
Genes are placed on KEGG's reference pathway by orthology. The organism may not use every step.
Only part of this genome's gene assignments is listed here.
Class: Cellular Processes > Cell growth and death

Genes:
  dnaK (NAREPO1_01990): molecular chaperone DnaK [K04043]
  groL (NAREPO1_00280): chaperonin GroEL [K04077; EC 5.6.1.7]
